Pyrimidine metabolism in Lactobacillus acetotolerans DSM 20749 = JCM 3825
Subsystem of Lactobacillus acetotolerans DSM 20749 = JCM 3825 (Tjmoutinho/Lactobacillus), a genome-scale metabolic model of Lactobacillus acetotolerans DSM 20749 = JCM 3825. It holds 34 reactions and 58 genes.
The model file names no subsystems; reactions are grouped by the subsystem or pathway that their identifiers have in BiGG, VMH, KEGG or MetaCyc, so a group may be only a fragment of its pathway.

- ATP + CMP + H+ <=> ADP + CDP in the cytosol. ATP:CMP phosphotransferase (EC 2.7.4.14, 2.7.4.25), encoded by 1423714_._3_._peg_._587 or 1423714_._3_._peg_._588.
- ATP + H+ + dCMP <=> ADP + dCDP in the cytosol. ATP:dCMP phosphotransferase (EC 2.7.4.14, 2.7.4.25), encoded by 1423714_._3_._peg_._587 or 1423714_._3_._peg_._588.
- H2O + H+ + dCMP => NH3 + dUMP in the cytosol. dCMP aminohydrolase (EC 3.5.4.12), encoded by 1423714_._3_._peg_._2440.
- ATP + Deoxyuridine <=> ADP + H+ + dUMP in the cytosol. ATP:deoxyuridine 5'-phosphotransferase (EC 2.7.1.21), encoded by 1423714_._3_._peg_._1736 or 1423714_._3_._peg_._1737.
- ATP + H+ + dUMP <=> ADP + dUDP in the cytosol. ATP:dUMP phosphotransferase (EC 2.7.4.4, 2.7.4.9), encoded by 1423714_._3_._peg_._520 or 1423714_._3_._peg_._521.
- 5-10-Methylenetetrahydrofolate + dUMP => dTMP + Dihydrofolate in the cytosol. 5,10-Methylenetetrahydrofolate:dUMP C-methyltransferase (EC 2.1.1.45), encoded by 1423714_._3_._peg_._2696.
- ATP + Thymidine <=> ADP + H+ + dTMP in the cytosol. ATP:thymidine 5'-phosphotransferase (EC 2.7.1.21), encoded by 1423714_._3_._peg_._1736 or 1423714_._3_._peg_._1737.
- ATP + H+ + dTMP <=> ADP + dTDP in the cytosol. ATP:dTMP phosphotransferase (EC 2.7.4.12, 2.7.4.13, 2.7.4.9), encoded by 1423714_._3_._peg_._87.
- PRPP + Orotate => PPi + H+ + Orotidylic acid in the cytosol. Orotidine-5'-phosphate:diphosphate phospho-alpha-D-ribosyl-transferase (EC 2.4.2.10), encoded by 1423714_._3_._peg_._1903.
- H+ + Orotidylic acid => CO2 + UMP in the cytosol. orotidine-5'-phosphate carboxy-lyase (UMP-forming) (EC 4.1.1.23), encoded by 1423714_._3_._peg_._1902.
- GTP + Uridine <=> GDP + H+ + UMP in the cytosol. GTP:uridine 5'-phosphotransferase (EC 2.7.1.48), encoded by 1423714_._3_._peg_._1805 or 1423714_._3_._peg_._1806.
- ATP + H+ + UMP <=> ADP + UDP in the cytosol. ATP:UMP phosphotransferase (EC 2.7.4.14, 2.7.4.22, 2.7.4.4), encoded by (1423714_._3_._peg_._170 or 1423714_._3_._peg_._171) or (1423714_._3_._peg_._520 or 1423714_._3_._peg_._521).
- ATP + Uridine <=> ADP + H+ + UMP in the cytosol. ATP:uridine 5'-phosphotransferase (EC 2.7.1.48), encoded by 1423714_._3_._peg_._1805 or 1423714_._3_._peg_._1806.
- ITP + Uridine <=> H+ + IDP + UMP in the cytosol. ITP:uridine 5'-phosphotransferase (EC 2.7.1.48), encoded by 1423714_._3_._peg_._1805 or 1423714_._3_._peg_._1806.
- ITP + Cytidine <=> CMP + H+ + IDP in the cytosol. ITP:cytidine 5'-phosphotransferase (EC 2.7.1.48), encoded by 1423714_._3_._peg_._587 or 1423714_._3_._peg_._588.
- H2O + S-Dihydroorotate <=> H+ + N-Carbamoyl-L-aspartate in the cytosol. (S)-Dihydroorotate amidohydrolase (EC 3.5.2.3), encoded by 1423714_._3_._peg_._1890 or 1423714_._3_._peg_._1891 or 1423714_._3_._peg_._1892 or 1423714_._3_._peg_._1893.
- GTP + Cytidine <=> GDP + CMP + H+ in the cytosol. GTP:cytidine 5'-phosphotransferase (EC 2.7.1.-, 2.7.1.48), encoded by 1423714_._3_._peg_._1805 or 1423714_._3_._peg_._1806.
- H2O + 2',3'-Cyclic CMP => H+ + 3'-CMP in the cytosol. 2',3'-Cyclic CMP 3'-nucleotidohydrolase (EC 3.1.4.16), encoded by 1423714_._3_._peg_._610 or 1423714_._3_._peg_._611.
- H2O + 2',3'-Cyclic UMP => H+ + 3'-UMP in the cytosol. 2',3'-Cyclic UMP 3'-nucleotidohydrolase (EC 3.1.4.16), encoded by 1423714_._3_._peg_._610 or 1423714_._3_._peg_._611.
- H2O + ATP + L-Glutamine + UTP => ADP + Phosphate + L-Glutamate + CTP + 2 H+ in the cytosol. UTP:L-glutamine amido-ligase (ADP-forming) (EC 6.3.4.2), encoded by 1423714_._3_._peg_._1718.
- ATP + NH3 + UTP <=> ADP + Phosphate + CTP + 2 H+ in the cytosol. UTP:ammonia ligase(ADP-forming) (EC 6.3.4.2), encoded by 1423714_._3_._peg_._1718.
- CTP + trdrd => H2O + dCTP + trdox in the cytosol. 2'-Deoxyuridine 5'-triphosphate:oxydized-thioredoxin 2'-oxidoreductase (EC 1.17.4.2), no gene assigned.
- NADPH + H+ + trdox <=> NADP + trdrd in the cytosol. NADPH:oxidized-thioredoxin oxidoreductase (EC 1.6.4.5, 1.8.1.9), encoded by 1423714_._3_._peg_._1 or 1423714_._3_._peg_._1013 or 1423714_._3_._peg_._1014 or 1423714_._3_._peg_._2.
- UDP + trdrd => H2O + dUDP + trdox in the cytosol. 2'-Deoxyuridine 5'-diphosphate:oxidized-thioredoxin 2'-oxidoreductase (EC 1.17.4.1), no gene assigned.
- H2O + 2 ATP + L-Glutamine + H2CO3 => 2 ADP + Phosphate + L-Glutamate + 2 H+ + Carbamoylphosphate in the cytosol. hydrogen-carbonate:L-glutamine amido-ligase (ADP-forming, carbamate-phosphorylating) (EC 6.3.5.5), encoded by (1423714_._3_._peg_._1886 or 1423714_._3_._peg_._1887 or 1423714_._3_._peg_._1992 or 1423714_._3_._peg_._1993 or 1423714_._3_._peg_._1994 or 1423714_._3_._peg_._417 or 1423714_._3_._peg_._419 or 1423714_._3_._peg_._421 or 1423714_._3_._peg_._422 or 1423714_._3_._peg_._423) and (1423714_._3_._peg_._1888 or 1423714_._3_._peg_._1889 or 1423714_._3_._peg_._415 or 1423714_._3_._peg_._416).
- L-Aspartate + Carbamoylphosphate => Phosphate + H+ + N-Carbamoyl-L-aspartate in the cytosol. Carbamoyl-phosphate:L-aspartate carbamoyltransferase (EC 2.1.3.2), encoded by (1423714_._3_._peg_._1894 or 1423714_._3_._peg_._1895) or (1423714_._3_._peg_._1273 or 1423714_._3_._peg_._1274).
- ATP + Cytidine <=> ADP + CMP + H+ in the cytosol. ATP:cytidine 5'-phosphotransferase (EC 2.7.1.-, 2.7.1.213, 2.7.1.48), encoded by 1423714_._3_._peg_._1805 or 1423714_._3_._peg_._1806.
- UTP + Cytidine <=> UDP + CMP + H+ in the cytosol. UTP:cytidine 5'-phosphotransferase (EC 2.7.1.48), encoded by 1423714_._3_._peg_._1805 or 1423714_._3_._peg_._1806.
- H2O + H+ + Deoxycytidine => NH3 + Deoxyuridine in the cytosol. Deoxycytidine aminohydrolase (EC 3.5.4.14, 3.5.4.5), encoded by 1423714_._3_._peg_._536.
- H2O + H+ + Cytidine => NH3 + Uridine in the cytosol. Cytidine aminohydrolase (EC 3.5.4.5), encoded by 1423714_._3_._peg_._536.
- Phosphate + Uridine <=> Uracil + Ribose 1-phosphate in the cytosol. Uridine:phosphate alpha-D-ribosyltransferase (EC 2.4.2.2, 2.4.2.3), encoded by 1423714_._3_._peg_._445 or 1423714_._3_._peg_._446.
- Uracil + ribose-5-phosphate => H2O + Pseudouridine 5'-phosphate in the cytosol. uracil hydro-lyase (adding D-ribose 5-phosphate;pseudouridine-5'-phosphate-forming) (EC 3.2.-.-, 4.2.1.70), encoded by (1423714_._3_._peg_._591 or 1423714_._3_._peg_._592) and 1423714_._3_._peg_._414.
- Uracil + PRPP => PPi + H+ + UMP in the cytosol. UMP:diphosphate phospho-alpha-D-ribosyltransferase (EC 2.4.2.9), encoded by (1423714_._3_._peg_._1747 or 1423714_._3_._peg_._1748) and (1423714_._3_._peg_._1853 or 1423714_._3_._peg_._1896).
- H2O + dUTP => PPi + 2 H+ + dUMP in the cytosol. dUTP nucleotidohydrolase (EC 3.6.1.19, 3.6.1.23), encoded by (1423714_._3_._peg_._138 or 1423714_._3_._peg_._139) or (1423714_._3_._peg_._1418 or 1423714_._3_._peg_._1419).

Genes: 1423714_._3_._peg_._587, 1423714_._3_._peg_._588, 1423714_._3_._peg_._1902, 1423714_._3_._peg_._2440, 1423714_._3_._peg_._1903, 1423714_._3_._peg_._1890, 1423714_._3_._peg_._1891, 1423714_._3_._peg_._1892, 1423714_._3_._peg_._1893, 1423714_._3_._peg_._1805, 1423714_._3_._peg_._1806, 1423714_._3_._peg_._610, 1423714_._3_._peg_._611, 1423714_._3_._peg_._1736, 1423714_._3_._peg_._1737, 1423714_._3_._peg_._591, 1423714_._3_._peg_._592, 1423714_._3_._peg_._414, 1423714_._3_._peg_._1747, 1423714_._3_._peg_._1748, 1423714_._3_._peg_._1853, 1423714_._3_._peg_._1896, 1423714_._3_._peg_._1718, 1423714_._3_._peg_._1894, 1423714_._3_._peg_._1895, 1423714_._3_._peg_._1273, 1423714_._3_._peg_._1274, 1423714_._3_._peg_._1886, 1423714_._3_._peg_._1887, 1423714_._3_._peg_._1992, 1423714_._3_._peg_._1993, 1423714_._3_._peg_._1994, 1423714_._3_._peg_._417, 1423714_._3_._peg_._419, 1423714_._3_._peg_._421, 1423714_._3_._peg_._422, 1423714_._3_._peg_._423, 1423714_._3_._peg_._1888, 1423714_._3_._peg_._1889, 1423714_._3_._peg_._415, 1423714_._3_._peg_._416, 1423714_._3_._peg_._445, 1423714_._3_._peg_._446, 1423714_._3_._peg_._520, 1423714_._3_._peg_._521, 1423714_._3_._peg_._536, 1423714_._3_._peg_._170, 1423714_._3_._peg_._171, 1423714_._3_._peg_._138, 1423714_._3_._peg_._139, 1423714_._3_._peg_._1418, 1423714_._3_._peg_._1419, 1423714_._3_._peg_._87, 1423714_._3_._peg_._1, 1423714_._3_._peg_._1013, 1423714_._3_._peg_._1014, 1423714_._3_._peg_._2, 1423714_._3_._peg_._2696